Lactobacillus plantarum strain ZS2058 (Tjmoutinho/Lactobacillus): Exchange and demand reactions
Organism: Lactiplantibacillus plantarum
104 reactions.

Boundary reactions, extracellular, both ways: H+; L-methionine R-oxide; Pb; Glycine; L-alanylglycine; ala-L-Thr-L; ala-L-glu-L; Salicin; Cd2+; GLUM; D-Fructose; Glycerol-3-phosphate; H2O; L-Glutamate; Na+; Cu2+; L-Arabinose; D-Mannitol; Cys-Gly; GLCN; NH3; Fe2+; Maltose; Glycerol; Gly-Met; Phosphate; L-Methionine; Choline sulfate; Zn2+; Choline; ala-L-asp-L; Sucrose; Dulcose; Gly-Phe; D-Serine; L-Serine; Xylose; Ferrichrome; D-Methionine; N-Acetyl-D-glucosamine; Butyro-betaine; Gly-Cys; Ursin; XAN; Gly-Gln; Allantoin; Riboflavin; Sorbitol; D-Alanine; Galactose; L-Malate; 2-Oxoglutarate; Cytosine; Mg; D-Mannose; Thiamin; L-Lactate; L-Lysine; BET; Gly-Tyr; fe3; Mn2+; Co2+; ARSENOBETAINE; L-Methionine S-oxide; Hg2+; Ala-Leu; gly-asp-L; D-Glucose; Citrate; Succinate; TRHL; D-Ribose; HYXN; crotonobetaine; gly-pro-L; Gly-Leu; BIOT; O2; gly-glu-L; Ala-Gln; Uracil; L-Glutamine; met-L-ala-L; gly-asn-L; K+; Ala-His; CELB; L-Inositol; CO2; Nicotinamide ribonucleotide; Lanosterol; Cl-; Folate; ocdca; Heme; PAN; L-Valine; L-Isoleucine; Ca2+; Spermidine; Menaquinone 7; Sulfate.
Boundary reactions, cytosol, both ways: Biomass.